# Acarbose and validamycin biosynthesis - Escherichia coli O152:H28 SE11 (commensal)
KEGG pathway ecy00525
Organism: Escherichia coli O152:H28 SE11 (commensal) (Prokaryotes > Bacteria > Enterobacteria > Escherichia)
Derived from the reference map by orthology, which does not show that the pathway is active here.
Class: Metabolism > Biosynthesis of other secondary metabolites

## Reactions
* D-Glucose 1-phosphate => dTDP-glucose. dTTP + D-Glucose 1-phosphate <=> Diphosphate + dTDP-glucose (R02328, EC 2.7.7.24). Catalysed by glucose-1-phosphate thymidylyltransferase: ECSE_4072.
* dTDP-glucose => dTDP-4-oxo-6-deoxy-D-glucose. dTDP-glucose <=> dTDP-4-oxo-6-deoxy-D-glucose + H2O (R06513, EC 4.2.1.46). Catalysed by dTDP-glucose 4,6-dehydratase: ECSE_4071.

## Compounds on the reference map, across all species
D-Glucose 1-phosphate; dTDP-glucose; dTDP-4-amino-4,6-dideoxy-D-glucose; Acarbose; dTDP-4-oxo-6-deoxy-D-glucose; Validamycin A; 2-epi-5-epi-Valiolone; 2-epi-5-epi-Valiolone 7-phosphate; 5-epi-Valiolone 7-phosphate; 5-epi-Valiolone; 2-Keto-5-epi-valiolone; Valienone; Valienone 7-phosphate; Salbostatin; Cetoniacytone A; Validoxylamine A; alpha-D-Sedoheptulopyranose 7-phosphate; Acarbose 7IV-phosphate; 5-epi-Valiolol 7-phosphate; 1-epi-Valienol 7-phosphate; 1,7-Diphospho-1-epi-valienol; NDP-1-epi-valienol 7-phosphate; dTDP-acarviose-7-phosphate; 1-epi-Valienol 1-phosphate; NDP-1-epi-valienol; Salbostatin 6'-phosphate; Validamine 7-phosphate; Validone 7-phosphate; Validoxylamine A 7'-phosphate; 2-Amino-5-epi-valiolone; 2-Aminovalienone; Cetoniacytone B; Validamycin B; Valienol 1-phosphate; GDP-valienol; Valienol 7-phosphate

## Related pathways
* Pentose phosphate pathway; Amino sugar and nucleotide sugar metabolism
